KBase model GCF_000284615.1: Fatty acid biosynthesis
Organism: Marinobacter nauticus ATCC 49840
29 reactions and 21 genes.
The model file names no subsystems; reactions are grouped by the subsystem or pathway that their identifiers have in BiGG, VMH, KEGG or MetaCyc, so a group may be only a fragment of its pathway.

reaction | equation | compartment | EC | gene rule | PMID
biotin-carboxyl-carrier-protein:carbon-dioxide ligase (ADP-forming) | ATP + H2CO3 + Holo-[carboxylase] ⇌ ADP + Phosphate + H+ + Carboxybiotin-carboxyl-carrier protein | cytosol | 6.3.4.14 | accC [MARHY_RS15860] and accB [MARHY_RS15855] and MARHY_RS02690 | -
Dodecanoyl-[acyl-carrier protein]:malonyl-CoA C-acyltransferase(decarboxylating, oxoacyl- and enoyl-reducing) | NADH + 2 H+ + (2E)-Dodecenoyl-[acp] → NAD + Dodecanoyl-ACP | cytosol | 1.3.1.9, 2.3.1.86 | MARHY_RS08375 | -
dodecanoyl-[acyl-carrier-protein]:malonyl-[acyl-carrier-protein] C-acyltransferase (decarboxylating) | Dodecanoyl-ACP + Malonyl-acyl-carrierprotein- → CO2 + 3-oxotetradecanoyl-acp + ACP | cytosol | 2.3.1.179, 2.3.1.180, 2.3.1.41 | (MARHY_RS09565 and fabF [MARHY_RS06880] and MARHY_RS08130) or fabB [MARHY_RS14735] | -
(3R)-3-Hydroxytetradecanoyl-[acyl-carrier-protein]:NADP+ oxidoreductase | NADP + HMA ⇌ NADPH + 3-oxotetradecanoyl-acp | cytosol | 1.1.1.100, 2.3.1.85, 2.3.1.86 | fabG [MARHY_RS06870] and MARHY_RS06130 and MARHY_RS08840 and MARHY_RS06035 | -
[Acyl-carrier-protein] acetyltransferase | CoA + H+ + hexadecanoyl-acp ⇌ Palmitoyl-CoA + ACP | cytosol | - | fabD [MARHY_RS06865] | -
Malonyl-CoA:[acyl-carrier-protein] S-malonyltransferase | H+ + Malonyl-CoA + ACP ⇌ CoA + Malonyl-acyl-carrierprotein- | cytosol | 2.3.1.39, 2.3.1.85, 2.3.1.86 | fabD [MARHY_RS06865] | -
butyryl-[acyl-carrier protein]:malonyl-[acyl-carrier-protein] C-acyltransferase (decarboxylating) | Butyryl-ACP + Malonyl-acyl-carrierprotein- → CO2 + 3-Oxohexanoyl-[acp] + ACP | cytosol | 2.3.1.179, 2.3.1.180, 2.3.1.41 | (MARHY_RS09565 and fabF [MARHY_RS06880] and MARHY_RS08130) or fabB [MARHY_RS14735] | -
(3R)-3-Hydroxyhexanoyl-[acyl-carrier-protein]:NADP+ oxidoreductase | NADP + D-3-Hydroxyhexanoyl-[acp] ⇌ NADPH + 3-Oxohexanoyl-[acp] | cytosol | 1.1.1.100, 2.3.1.85, 2.3.1.86 | fabG [MARHY_RS06870] and MARHY_RS06035 and MARHY_RS06130 and MARHY_RS08840 | -
acetyl-CoA:[acyl-carrier-protein] S-acetyltransferase | Acetyl-CoA + ACP ⇌ CoA + Acetyl-ACP | cytosol | 2.3.1.179, 2.3.1.180, 2.3.1.38 | MARHY_RS09565 and fabF [MARHY_RS06880] and MARHY_RS08130 | -
Acyl-[acyl-carrier-protein]:malonyl-[acyl-carrier-protein] C-acyltransferase (decarboxylating) | Malonyl-acyl-carrierprotein- + Acetyl-ACP → CO2 + Acetoacetyl-ACP + ACP | cytosol | 2.3.1.179, 2.3.1.180, 2.3.1.41 | (MARHY_RS09565 and fabF [MARHY_RS06880] and MARHY_RS08130) or fabB [MARHY_RS14735] | -
(3R)-3-Hydroxybutanoyl-[acyl-carrier protein]:NADP+ oxidoreductase | NADP + (R)-3-Hydroxybutanoyl-[acyl-carrier protein] ⇌ NADPH + Acetoacetyl-ACP | cytosol | 1.1.1.100, 2.3.1.85, 2.3.1.86 | fabG [MARHY_RS06870] and MARHY_RS06035 and MARHY_RS06130 and MARHY_RS08840 | -
fatty-acyl-ACP synthase (n-C14:0ACP), mitochondrial | H2O + 2 NADP + CO2 + Myristoyl-ACP + ACP → 2 NADPH + 2 H+ + Dodecanoyl-ACP + Malonyl-acyl-carrierprotein- | cytosol | - | - | -
hexanoyl-[acyl-carrier protein]:malonyl-[acyl-carrier-protein] C-acyltransferase (decarboxylating) | H+ + Hexanoyl-ACP + Malonyl-acyl-carrierprotein- → CO2 + 3-oxooctanoyl-acp + ACP | cytosol | 2.3.1.179, 2.3.1.180, 2.3.1.41 | (MARHY_RS09565 and fabF [MARHY_RS06880] and MARHY_RS08130) or fabB [MARHY_RS14735] | -
(3R)-3-Hydroxyoctanoyl-[acyl-carrier-protein]:NADP+ oxidoreductase | NADP + (R)-3-Hydroxyoctanoyl-[acyl-carrier protein] ⇌ NADPH + H+ + 3-oxooctanoyl-acp | cytosol | 1.1.1.100, 2.3.1.85, 2.3.1.86 | fabG [MARHY_RS06870] and MARHY_RS06035 and MARHY_RS06130 and MARHY_RS08840 | -
Decanoyl-[acyl-carrier protein]:malonyl-[acyl-carrier-protein] C-acyltransferase (decarboxylating) | Decanoyl-ACP + Malonyl-acyl-carrierprotein- → CO2 + 3-oxododecanoyl-acp + ACP | cytosol | 2.3.1.179, 2.3.1.180, 2.3.1.41 | (MARHY_RS09565 and fabF [MARHY_RS06880] and MARHY_RS08130) or fabB [MARHY_RS14735] | -
(3R)-3-Hydroxydodecanoyl-[acyl-carrier-protein]:NADP+ oxidoreductase | NADP + D-3-Hydroxydodecanoyl-[acp] ⇌ NADPH + 3-oxododecanoyl-acp | cytosol | 1.1.1.100, 2.3.1.85, 2.3.1.86 | fabG [MARHY_RS06870] and MARHY_RS06130 and MARHY_RS08840 and MARHY_RS06035 | -
Tetradecanoyl-[acyl-carrier protein]:malonyl-[acyl-carrier-protein] C-acyltransferase (decarboxylating) | Myristoyl-ACP + Malonyl-acyl-carrierprotein- → CO2 + 3-oxohexadecanoyl-acp + ACP | cytosol | 2.3.1.179, 2.3.1.180, 2.3.1.41 | (MARHY_RS09565 and fabF [MARHY_RS06880] and MARHY_RS08130) or fabB [MARHY_RS14735] | -
(3R)-3-Hydroxypalmitoyl-[acyl-carrier-protein]:NADP+ oxidoreductase | NADP + R-3-hydroxypalmitoyl-acyl-carrierprotein- ⇌ NADPH + 3-oxohexadecanoyl-acp | cytosol | 1.1.1.100, 2.3.1.85, 2.3.1.86 | fabG [MARHY_RS06870] and MARHY_RS06035 and MARHY_RS06130 and MARHY_RS08840 | -
Octanoyl-[acyl-carrier protein]:malonyl-[acyl-carrier-protein] C-acyltransferase (decarboxylating) | Octanoyl-ACP + Malonyl-acyl-carrierprotein- → CO2 + 3-oxodecanoyl-acp + ACP | cytosol | 2.3.1.179, 2.3.1.180, 2.3.1.41 | (MARHY_RS09565 and fabF [MARHY_RS06880] and MARHY_RS08130) or fabB [MARHY_RS14735] | -
(3R)-3-Hydroxydecanoyl-[acyl-carrier-protein]:NADP+ oxidoreductase | NADP + (R)-3-Hydroxydecanoyl-[acyl-carrier protein] ⇌ NADPH + H+ + 3-oxodecanoyl-acp | cytosol | 1.1.1.100, 2.3.1.85, 2.3.1.86 | fabG [MARHY_RS06870] and MARHY_RS06035 and MARHY_RS06130 and MARHY_RS08840 | -
Decanoyl-[acyl-carrier protein]:malonyl-CoA C-acyltransferase(decarboxylating, oxoacyl- and enoyl-reducing) | NADH + 2 H+ + (2E)-Decenoyl-[acp] → NAD + Decanoyl-ACP | cytosol | 1.3.1.9, 2.3.1.86 | MARHY_RS08375 | -
Butyryl-[acyl-carrier protein]:malonyl-CoA C-acyltransferase(decarboxylating, oxoacyl- and enoyl-reducing) | NADH + 2 H+ + But-2-enoyl-[acyl-carrier protein] → NAD + Butyryl-ACP | cytosol | 1.3.1.9, 2.3.1.86 | MARHY_RS08375 | -
rxn07579 | NADH + H+ + (2E)-Octadecenoyl-[acp] ⇌ NAD + Stearoyl-[acyl-carrier protein] | cytosol | 1.3.1.-, 1.3.1.9 | MARHY_RS08375 | -
fatty-acid--CoA ligase (hexadecenoate), peroxisomal | ATP + CoA + hexadecenoate → PPi + AMP + Hexadecenoyl-CoA | cytosol | - | MARHY_RS13160 and MARHY_RS10420 and MARHY_RS08120 and MARHY_RS15550 and MARHY_RS05530 and MARHY_RS12880 and MARHY_RS01145 and MARHY_RS13295 | -
Octanoyl-[acyl-carrier protein]:malonyl-CoA C-acyltransferase(decarboxylating, oxoacyl- and enoyl-reducing) | NADH + H+ + (2E)-Octenoyl-[acp] → NAD + Octanoyl-ACP | cytosol | 1.3.1.9, 2.3.1.86 | MARHY_RS08375 | -
Palmitate:CoA ligase (AMP-forming) | ATP + CoA + Palmitate → PPi + AMP + H+ + Palmitoyl-CoA | cytosol | 6.2.1.3 | MARHY_RS13160 and MARHY_RS08120 and MARHY_RS10420 and MARHY_RS15550 and MARHY_RS05530 and MARHY_RS12880 and MARHY_RS01145 and MARHY_RS13295 | -
Hexadecanoyl-[acyl-carrier protein]:malonyl-CoA C-acyltransferase(decarboxylating, oxoacyl- and enoyl-reducing) | NADH + H+ + (2E)-Hexadecenoyl-[acp] → NAD + hexadecanoyl-acp | cytosol | 1.3.1.9, 2.3.1.86 | MARHY_RS08375 | -
Tetradecanoyl-[acyl-carrier protein]:malonyl-CoA C-acyltransferase(decarboxylating, oxoacyl- and enoyl-reducing) | NADH + 2 H+ + (2E)-Tetradecenoyl-[acp] → NAD + Myristoyl-ACP | cytosol | 1.3.1.9, 2.3.1.86 | MARHY_RS08375 | -
Hexanoyl-[acyl-carrier protein]:malonyl-CoA C-acyltransferase(decarboxylating, oxoacyl- and enoyl-reducing) | NADH + H+ + (2E)-Hexenoyl-[acp] → NAD + Hexanoyl-ACP | cytosol | 1.3.1.9, 2.3.1.86 | MARHY_RS08375 | -

Genes: MARHY_RS09565, fabF, MARHY_RS08130, fabB, accC, accB, MARHY_RS02690, MARHY_RS08375, fabD, fabG, MARHY_RS06035, MARHY_RS06130, MARHY_RS08840, MARHY_RS13160, MARHY_RS10420, MARHY_RS08120, MARHY_RS15550, MARHY_RS05530, MARHY_RS12880, MARHY_RS01145, MARHY_RS13295